One subsystem of FNEB6-bin-4_model_KBase_model (celawson87/reverseEcology), a genome-scale metabolic model of an organism or community that the file does not name: 7 reactions and 6 genes.
The model file names no subsystems; reactions are grouped by the subsystem or pathway that their identifiers have in BiGG, VMH, KEGG or MetaCyc, so a group may be only a fragment of its pathway.

- 4 O2 + 2 3-Hydroxyanthranilate <-> 2 H2O2 + 2 H+ + 2 O2- + Cinnavalininate in the cytosol_0. Hydorogen-peroxide:hydrogen-peroxide oxidoreductase (EC 1.11.1.21, 1.11.1.6), encoded by FNEB6-bin-4.genome.CDS.5211 or FNEB6-bin-4.genome.CDS.4853.
- L-Tryptophan + H+ -> CO2 + Tryptamine in the cytosol_0. L-Tryptophan decarboxy-lyase (EC 4.1.1.105, 4.1.1.28), encoded by FNEB6-bin-4.genome.CDS.3862.
- H2O + NADP + 5-(2'-Formylethyl)-4,6-dihydroxypicolinate <-> NADPH + 2 H+ + 5-(2'-Carboxyethyl)-4,6-dihydroxypicolinate in the cytosol_0. rxn03366 (EC 1.2.1.-), encoded by FNEB6-bin-4.genome.CDS.4972.
- H2O + NAD + 5-(2'-Formylethyl)-4,6-dihydroxypicolinate <-> NADH + 2 H+ + 5-(2'-Carboxyethyl)-4,6-dihydroxypicolinate in the cytosol_0. rxn03365 (EC 1.2.1.-), encoded by FNEB6-bin-4.genome.CDS.4972.
- H2O + N-Formylkynurenine <-> Formate + H+ + L-Kynurenine in the cytosol_0. N-Formyl-L-kynurenine amidohydrolase (EC 3.5.1.9), encoded by FNEB6-bin-4.genome.CDS.4330.
- H+ + Indolepyruvate -> CO2 + Indoleacetaldehyde in the cytosol_0. 3 indol 3 ylpyruvate carboxy lyase 2 indol 3 ylacetaldehyde forming (EC 4.1.1.43, 4.1.1.74), encoded by FNEB6-bin-4.genome.CDS.3862.
- H2O + Indole-3-acetamide -> NH3 + Indoleacetate in the cytosol_0. Indole-3-acetamide amidohydrolase (EC 3.5.1.4), encoded by FNEB6-bin-4.genome.CDS.4458.

Genes: FNEB6-bin-4.genome.CDS.5211, FNEB6-bin-4.genome.CDS.4853, FNEB6-bin-4.genome.CDS.3862, FNEB6-bin-4.genome.CDS.4972, FNEB6-bin-4.genome.CDS.4330, FNEB6-bin-4.genome.CDS.4458

Subsystem: Tryptophan metabolism